Phosphonate and phosphinate metabolism - Klebsiella pneumoniae subsp. pneumoniae KPNIH10
KEGG pathway kpc00440
Organism: Klebsiella pneumoniae subsp. pneumoniae KPNIH10 (Prokaryotes > Bacteria > Enterobacteria > Klebsiella)
Projected from a reference pathway through KEGG orthologs, so not all of it need apply to this organism.
Class: Metabolism > Metabolism of other amino acids

[Reactions]
- Phosphonoacetaldehyde => Acetaldehyde. Phosphonoacetaldehyde + H2O <=> Acetaldehyde + Orthophosphate (R00747, EC 3.11.1.1). Catalysed by phosphonoacetaldehyde hydrolase: KPNIH10_26010.
- Methylphosphonate => alpha-D-Ribose 1-methylphosphonate 5-triphosphate. ATP + Methylphosphonate <=> alpha-D-Ribose 1-methylphosphonate 5-triphosphate + Adenine (R10185, EC 2.7.8.37). Catalysed by alpha-D-ribose 1-methylphosphonate 5-triphosphate synthase subunit PhnL: KPNIH10_01755; alpha-D-ribose 1-methylphosphonate 5-triphosphate synthase subunit PhnI: KPNIH10_01770; alpha-D-ribose 1-methylphosphonate 5-triphosphate synthase subunit PhnH: phnH (KPNIH10_01775); alpha-D-ribose 1-methylphosphonate 5-triphosphate synthase subunit PhnG: KPNIH10_01780.
- alpha-D-Ribose 1-methylphosphonate 5-triphosphate => alpha-D-Ribose 1-methylphosphonate 5-phosphate. alpha-D-Ribose 1-methylphosphonate 5-triphosphate + H2O <=> alpha-D-Ribose 1-methylphosphonate 5-phosphate + Diphosphate (R10186, EC 3.6.1.63). Catalysed by alpha-D-ribose 1-methylphosphonate 5-triphosphate diphosphatase: KPNIH10_01750.
- alpha-D-Ribose 1-methylphosphonate 5-phosphate => Methane + alpha-D-Ribose 1,2-cyclic phosphate 5-phosphate. alpha-D-Ribose 1-methylphosphonate 5-phosphate + S-Adenosyl-L-methionine + Reduced acceptor <=> alpha-D-Ribose 1,2-cyclic phosphate 5-phosphate + Methane + L-Methionine + 5'-Deoxyadenosine + Acceptor (R10204, EC 4.7.1.1). Catalysed by alpha-D-ribose 1-methylphosphonate 5-phosphate C-P lyase: KPNIH10_01765.
- alpha-D-Ribose 1,2-cyclic phosphate 5-phosphate => D-Ribose 1,5-bisphosphate. alpha-D-Ribose 1,2-cyclic phosphate 5-phosphate + H2O <=> D-Ribose 1,5-bisphosphate (R10205, EC 3.1.4.55). Catalysed by phosphoribosyl 1,2-cyclic phosphate phosphodiesterase: phnP (KPNIH10_01740).
- 2-Aminoethylphosphonate => Phosphonoacetaldehyde. 2-Aminoethylphosphonate + Pyruvate <=> Phosphonoacetaldehyde + L-Alanine (R04152, EC 2.6.1.37). Catalysed by 2-aminoethylphosphonate-pyruvate transaminase: KPNIH10_26005.
